Inositol phosphate metabolism in Caldisphaera lagunensis (strain DSM 15908 / JCM 11604 / IC-154)
Subsystem of Path2Models BMID000000142133, a genome-scale metabolic model of Caldisphaera lagunensis (strain DSM 15908 / JCM 11604 / IC-154). It holds 7 reactions and 4 genes.
The model assigns no subsystems; reactions are grouped by the KEGG pathway of their KEGG reaction, so a group may be only a fragment of its pathway. Arrows are two-way because the pipeline did not curate directions.

reaction | equation | compartment | EC | gene rule | PMID
D-glyceraldehyde-3-phosphate aldose-ketose-isomerase | glycerone phosphate ⇌ D-glyceraldehyde 3-phosphate | intracellular | 5.3.1.1 | tpiA | -
1D-myo-inositol-3-phosphate lyase (isomerizing) | beta-D-glucose 6-phosphate(2-) ⇌ 1D-myo-inositol 3-phosphate(2-) | intracellular | 5.5.1.4 | CALAG_RS05030 | -
1D-myo-Inositol 3-phosphate phosphohydrolase | H2O + 1D-myo-inositol 3-phosphate(2-) ⇌ myo-inositol + phosphate | intracellular | 3.1.3.25 | CALAG_RS00215 | -
1D-myo-Inositol 4-phosphate phosphohydrolase | H2O + 1D-myo-inositol 4-phosphate(2-) ⇌ myo-inositol + phosphate | intracellular | 3.1.3.25 | CALAG_RS00215 | -
1D-myo-Inositol 1-phosphate phosphohydrolase | H2O + 1D-myo-inositol 1-phosphate(2-) ⇌ myo-inositol + phosphate | intracellular | 3.1.3.25 | CALAG_RS00215 | -
3-Oxopropanoate:NAD+ oxidoreductase (decarboxylating, CoA-acetylating) | CoA + 3-oxopropanoate + NAD(+) ⇌ NADH(2-) + CO(2) + acetyl-CoA(4-) | intracellular | 1.2.1.-, 1.2.1.18, 1.2.1.27 | CALAG_RS00895 | -
3-Oxopropanoate:NADP+ oxidoreductase (decarboxylating, CoA-acetylating) | CO(2) + acetyl-CoA(4-) + NADPH ⇌ CoA + 3-oxopropanoate + NADP(+) | intracellular | 1.2.1.-, 1.2.1.18 | CALAG_RS00895 | -

Genes: tpiA, CALAG_RS00895, CALAG_RS00215, CALAG_RS05030